Streptomycin biosynthesis in Pan paniscus
Subsystem of Path2Models BMID000000142379, a genome-scale metabolic model of Pan paniscus. It holds 4 reactions and 10 genes.
The model assigns no subsystems; reactions are grouped by the KEGG pathway of their KEGG reaction, so a group may be only a fragment of its pathway. Arrows are two-way because the pipeline did not curate directions.

- H(+) + beta-D-glucose 6-phosphate(2-) + ADP <=> ATP + D-glucopyranose in the intracellular. ATP:D-glucose 6-phosphotransferase (EC 2.7.1.1, 2.7.1.2), encoded by HKDC1 or HK1 or HK2 or HK3 or GCK.
- beta-D-glucose 6-phosphate(2-) <=> 1D-myo-inositol 3-phosphate(2-) in the intracellular. 1D-myo-inositol-3-phosphate lyase (isomerizing) (EC 5.5.1.4), encoded by ISYNA1.
- H2O + 1D-myo-inositol 3-phosphate(2-) <=> myo-inositol + phosphate in the intracellular. 1D-myo-Inositol 3-phosphate phosphohydrolase (EC 3.1.3.25), encoded by IMPA1 or IMPA2 or BPNT2.
- H2O + dTDP-4-dehydro-6-deoxy-alpha-D-glucose <=> dTDP-alpha-D-glucose in the intracellular. dTDPglucose 4,6-hydro-lyase (EC 4.2.1.46), encoded by TGDS.